Alanine and aspartate metabolism in Eubacterium rectale M104 1
Subsystem of AGORA2 Eubacterium rectale M104 1, a genome-scale metabolic model of Eubacterium rectale M104 1, version 2.01. It holds 8 reactions and 11 genes.

- L-alanine ⇌ D-alanine in the cytosol. Alanine Racemase (EC 5.1.1.1), encoded by 657317.3.509.peg.
- 2 D-alanine + ATP → ADP + D-Alanyl-D-alanine + H+ + phosphate in the cytosol. D-alanine--D-alanine ligase (EC 6.3.2.4), encoded by 657317.3.peg.1790.
- L-aspartate + ATP + L-citrulline → AMP + N(omega)-(L-Arginino)succinate + H+ + Diphosphate in the cytosol. Argininosuccinate Synthase (EC 6.3.4.5), encoded by 657317.3.3427_23.peg.
- N(omega)-(L-Arginino)succinate ⇌ L-arginine + Fumarate in the cytosol. Argininosuccinate Lyase (EC 4.3.2.1), encoded by 657317.3.2228_25.peg or 657317.3.434_26.peg.
- L-aspartate + ATP + L-glutamine + H2O → AMP + L-asparagine + L-glutamate + H+ + Diphosphate in the cytosol. Asparagine Synthase (Glutamine-Hydrolysing) (EC 6.3.5.4), encoded by 657317.3.1013_11.peg.
- 2-Oxoglutarate + L-aspartate ⇌ L-glutamate + Oxaloacetate in the cytosol. Aspartate Transaminase (EC 2.6.1.1), encoded by 657317.3.1275.peg or 657317.3.1853.peg or 657317.3.3118.peg.
- L-aspartate + ATP + Ammonium → AMP + L-asparagine + H+ + Diphosphate in the cytosol. asparagine synthetase (EC 6.3.1.1), encoded by 657317.3.2466.peg.
- L-aspartate → Fumarate + Ammonium in the cytosol. L-aspartase (EC 4.3.1.1), encoded by 657317.3.peg.1591.

Genes: 657317.3.peg.1790, 657317.3.509.peg, 657317.3.2228_25.peg, 657317.3.434_26.peg, 657317.3.3427_23.peg, 657317.3.1013_11.peg, 657317.3.2466.peg, 657317.3.peg.1591, 657317.3.1275.peg, 657317.3.1853.peg, 657317.3.3118.peg